AGORA2 Staphylococcus aureus B40950: Transport, extracellular (part 1 of 2)
Organism: Staphylococcus aureus B40950
191 reactions and 147 genes.

1. 2-Oxobutanoate transport via proton symport, reversible
   2-Oxobutanoate [extracellular space] + H+ [extracellular space] <-> 2-Oxobutanoate [cytosol] + H+ [cytosol]

2. Acetaldehyde Reversible Transport
   Acetaldehyde [extracellular space] <-> Acetaldehyde [cytosol]
   MetaNetX MNXR95212

3. N-Acetyl-D-glucosamine transport via PEP:Pyr PTS, EC 2.7.1.69
   N-acetyl-D-glucosamine [extracellular space] + Phosphoenolpyruvate [cytosol] -> N-acetyl-D-glucosamine 6-phosphate(2-) [cytosol] + Pyruvate [cytosol]
   Genes: (U1I_RS05035 or U1I_RS12035) and unknown gene and U1I_RS08900 and (U1I_RS12035 or U1I_RS05035)
   MetaNetX MNXR81468

4. N-acetylneuraminic acid uptake via ABC transporter
   N-acetylneuraminate [extracellular space] + ATP [cytosol] + H2O [cytosol] -> N-acetylneuraminate [cytosol] + ADP [cytosol] + H+ [cytosol] + phosphate [cytosol]

5. R acetoin diffusion
   (R)-Acetoin [extracellular space] <-> (R)-Acetoin [cytosol]

6. acetate transporter
   Acetate [extracellular space] <-> Acetate [cytosol]

7. Adenosine Transport Cnt3
   Adenosine [extracellular space] + H+ [extracellular space] <-> Adenosine [cytosol] + H+ [cytosol]
   Genes: U1I_RS06235
   MetaNetX MNXR491

8. 2-oxoglutarate reversible transport via symport
   2-Oxoglutarate [extracellular space] + H+ [extracellular space] <-> 2-Oxoglutarate [cytosol] + H+ [cytosol]
   Genes: U1I_RS16990
   MetaNetX MNXR599

9. L-alanyl-L-aspartate transport via ABC system
   L-alanyl-L-aspartate [extracellular space] + ATP [cytosol] + H2O [cytosol] -> ADP [cytosol] + L-alanyl-L-aspartate [cytosol] + H+ [cytosol] + phosphate [cytosol]
   Genes: (U1I_RS08460 or U1I_RS08440) or (U1I_RS08470 or U1I_RS08430) or (U1I_RS08455 or U1I_RS08435) or U1I_RS15875 or (U1I_RS08450 or U1I_RS04895 or U1I_RS08445)
   MetaNetX MNXR66728

10. L-alanyl-L-glutamine transport via ABC system
   L-alanyl-L-glutamine [extracellular space] + ATP [cytosol] + H2O [cytosol] -> ADP [cytosol] + L-alanyl-L-glutamine [cytosol] + H+ [cytosol] + phosphate [cytosol]
   Genes: (U1I_RS08440 or U1I_RS08460) or (U1I_RS08470 or U1I_RS08430) or (U1I_RS08455 or U1I_RS08435) or U1I_RS15875 or (U1I_RS08445 or U1I_RS08450 or U1I_RS04895)
   MetaNetX MNXR66733

11. L-alanyl-L-glutamate transport via ABC system
   L-alanyl-L-glutamate [extracellular space] + ATP [cytosol] + H2O [cytosol] -> ADP [cytosol] + L-alanyl-L-glutamate [cytosol] + H+ [cytosol] + phosphate [cytosol]
   Genes: (U1I_RS08460 or U1I_RS08440) or (U1I_RS08430 or U1I_RS08470) or (U1I_RS08455 or U1I_RS08435) or U1I_RS15875 or (U1I_RS08445 or U1I_RS04895 or U1I_RS08450)
   MetaNetX MNXR27782

12. L-alanylglycine transport via ABC system
   L-alanylglycine [extracellular space] + ATP [cytosol] + H2O [cytosol] -> ADP [cytosol] + L-alanylglycine [cytosol] + H+ [cytosol] + phosphate [cytosol]
   Genes: (U1I_RS08440 or U1I_RS08460) or (U1I_RS08470 or U1I_RS08430) or (U1I_RS08435 or U1I_RS08455) or U1I_RS15875 or (U1I_RS08450 or U1I_RS04895 or U1I_RS08445)
   MetaNetX MNXR66734

13. L-alanyl-L-histidine transport via ABC system
   L-alanyl-L-histidine [extracellular space] + ATP [cytosol] + H2O [cytosol] -> ADP [cytosol] + L-alanyl-L-histidine [cytosol] + H+ [cytosol] + phosphate [cytosol]
   Genes: (U1I_RS08460 or U1I_RS08440) or (U1I_RS08470 or U1I_RS08430) or (U1I_RS08435 or U1I_RS08455) or U1I_RS15875 or (U1I_RS08445 or U1I_RS08450 or U1I_RS04895)
   MetaNetX MNXR66735

14. L-alanyl-L-leucine transport via ABC system
   L-alanyl-L-leucine [extracellular space] + ATP [cytosol] + H2O [cytosol] -> ADP [cytosol] + L-alanyl-L-leucine [cytosol] + H+ [cytosol] + phosphate [cytosol]
   Genes: (U1I_RS08440 or U1I_RS08460) or (U1I_RS08470 or U1I_RS08430) or (U1I_RS08435 or U1I_RS08455) or U1I_RS15875 or (U1I_RS04895 or U1I_RS08450 or U1I_RS08445)
   MetaNetX MNXR66736

15. Transport of Alanine via Pat4
   L-alanine [extracellular space] <-> L-alanine [cytosol]
   Genes: 1157038.3.1585.peg or 1157038.3.2331.peg

16. L-alanyl-L-threonine transport via ABC system
   L-alanyl-L-threonine [extracellular space] + ATP [cytosol] + H2O [cytosol] -> ADP [cytosol] + L-alanyl-L-threonine [cytosol] + H+ [cytosol] + phosphate [cytosol]
   Genes: (U1I_RS08460 or U1I_RS08440) or (U1I_RS08430 or U1I_RS08470) or (U1I_RS08455 or U1I_RS08435) or U1I_RS15875 or (U1I_RS04895 or U1I_RS08450 or U1I_RS08445)
   MetaNetX MNXR79909

17. L-alanine transport in via proton symport
   L-alanine [extracellular space] + H+ [extracellular space] -> L-alanine [cytosol] + H+ [cytosol]
   Genes: U1I_RS10255

18. Alanine-Sodium Symporter
   L-alanine [extracellular space] + Sodium [extracellular space] -> L-alanine [cytosol] + Sodium [cytosol]
   Genes: U1I_RS08555
   MetaNetX MNXR95692

19. arbutin transport via PEP:Pyr PTS
   Arbutin [extracellular space] + Phosphoenolpyruvate [cytosol] -> Arbutin 6-phosphate [cytosol] + Pyruvate [cytosol]
   Genes: unknown genes and U1I_RS08900
   MetaNetX MNXR27756

20. L-arabinose transport via ABC system, EC 3.6.3.17
   L-arabinose [extracellular space] + ATP [cytosol] + H2O [cytosol] -> ADP [cytosol] + L-arabinose [cytosol] + H+ [cytosol] + phosphate [cytosol]
   Genes: U1I_RS04780
   MetaNetX MNXR774

21. L-arginine transport via ABC system, EC 3.6.3.21
   L-arginine [extracellular space] + ATP [cytosol] + H2O [cytosol] -> ADP [cytosol] + L-arginine [cytosol] + H+ [cytosol] + phosphate [cytosol]
   Genes: 1157038.3.1724_30.peg
   MetaNetX MNXR785

22. Y+Lat2 Utilized Transport
   L-arginine [extracellular space] + Ornithine [cytosol] <-> L-arginine [cytosol] + Ornithine [extracellular space]
   Genes: 1157038.3.1056.peg or 1157038.3.14.peg or 1157038.3.2527.peg
   MetaNetX MNXR30738

23. arsenobetaine transport in via ABC system
   Arsenobetaine [extracellular space] + ATP [cytosol] + H2O [cytosol] -> ADP [cytosol] + Arsenobetaine [cytosol] + H+ [cytosol] + phosphate [cytosol]
   Genes: unknown gene and U1I_RS07225 and unknown gene
   MetaNetX MNXR79898

24. arsenobetaine transport in via proton symport
   Arsenobetaine [extracellular space] + H+ [extracellular space] <-> Arsenobetaine [cytosol] + H+ [cytosol]
   Genes: U1I_RS14525 or U1I_RS10220
   MetaNetX MNXR79899

25. arsenite transport via diffusion
   arsenite [extracellular space] <-> arsenite [cytosol]
   Genes: U1I_RS12260
   MetaNetX MNXR854

26. Arsenate transport via permease
   arsenate [extracellular space] <-> arsenate [cytosol]
   Genes: U1I_RS12260
   MetaNetX MNXR66725

27. L-aspartate reversible transport via proton symport
   L-aspartate [extracellular space] + H+ [extracellular space] <-> L-aspartate [cytosol] + H+ [cytosol]
   Genes: U1I_RS15465
   MetaNetX MNXR873

28. Biotin transport via ABC system
   ATP [cytosol] + Biotin [extracellular space] + H2O [cytosol] -> ADP [cytosol] + Biotin [cytosol] + H+ [cytosol] + phosphate [cytosol]
   MetaNetX MNXR27598

29. Benzamide transport via proton symport
   Benzamide [extracellular space] + H+ [extracellular space] <-> Benzamide [cytosol] + H+ [cytosol]

30. beta-glucuronidase reaction product export Benzoate
   benzoate [cytosol] -> benzoate [extracellular space]

31. Calcium transport via proton antiport, irreversible
   calcium(2+) [extracellular space] + H+ [cytosol] -> calcium(2+) [cytosol] + H+ [extracellular space]
   MetaNetX MNXR1036

32. cadmium transport out via ABC system, EC 3.6.3.3, 3.6.3.46
   ATP [cytosol] + Cadmium [cytosol] + H2O [cytosol] -> ADP [cytosol] + Cadmium [extracellular space] + H+ [cytosol] + phosphate [cytosol]
   Genes: U1I_RS16310
   MetaNetX MNXR19981

33. L-cysteinylglycine transport via ABC system
   ATP [cytosol] + L-cysteinylglycine [extracellular space] + H2O [cytosol] -> ADP [cytosol] + L-cysteinylglycine [cytosol] + H+ [cytosol] + phosphate [cytosol]
   Genes: (U1I_RS08460 or U1I_RS08440) or (U1I_RS08470 or U1I_RS08430) or (U1I_RS08455 or U1I_RS08435) or U1I_RS15875 or (U1I_RS04895 or U1I_RS08450 or U1I_RS08445)
   MetaNetX MNXR1130

34. choline transport via ABC system
   ATP [cytosol] + Choline [extracellular space] + H2O [cytosol] -> ADP [cytosol] + Choline [cytosol] + H+ [cytosol] + phosphate [cytosol]
   Genes: (U1I_RS15775 and U1I_RS15780 and U1I_RS15785 and U1I_RS15770) or U1I_RS07230
   MetaNetX MNXR1145

35. choline transport via proton symport, reversible
   Choline [extracellular space] + H+ [extracellular space] <-> Choline [cytosol] + H+ [cytosol]
   Genes: U1I_RS16595
   MetaNetX MNXR1146

36. Choline ABC transport
   ATP [cytosol] + Choline sulfate [extracellular space] + H2O [cytosol] -> ADP [cytosol] + Choline sulfate [cytosol] + H+ [cytosol] + phosphate [cytosol]
   Genes: U1I_RS15770 and U1I_RS15785 and U1I_RS15780 and U1I_RS15775
   MetaNetX MNXR1157

37. CO2 Transporter via Diffusion
   CO2 [extracellular space] <-> CO2 [cytosol]
   MetaNetX MNXR96810

38. cobalt transport in/out via permease (no H+)
   Co2+ [cytosol] <-> Co2+ [extracellular space]
   Genes: U1I_RS15435 or U1I_RS15285
   MetaNetX MNXR82021

39. L-carnitine transport via ABC system
   ATP [cytosol] + L-Carnitine [extracellular space] + H2O [cytosol] -> ADP [cytosol] + L-Carnitine [cytosol] + H+ [cytosol] + phosphate [cytosol]
   Genes: U1I_RS15770 and U1I_RS15785 and U1I_RS15775 and U1I_RS15780
   MetaNetX MNXR93923

40. Crotono-betaine ABC transport
   ATP [cytosol] + crotonobetaine [extracellular space] + H2O [cytosol] -> ADP [cytosol] + crotonobetaine [cytosol] + H+ [cytosol] + phosphate [cytosol]
   Genes: unknown gene and U1I_RS07225 and unknown gene
   MetaNetX MNXR1315

41. L-cysteine transport via ABC system, EC 3.6.3.21
   ATP [cytosol] + L-cysteine [extracellular space] + H2O [cytosol] -> ADP [cytosol] + L-cysteine [cytosol] + H+ [cytosol] + phosphate [cytosol]
   Genes: U1I_RS15615
   MetaNetX MNXR1366

42. cytidine transport in via proton symport
   Cytidine [extracellular space] + H+ [extracellular space] -> Cytidine [cytosol] + H+ [cytosol]
   Genes: U1I_RS06235
   MetaNetX MNXR97044

43. Cytidine Transport in via Sodium Symport
   Cytidine [extracellular space] + Sodium [extracellular space] -> Cytidine [cytosol] + Sodium [cytosol]
   Genes: U1I_RS05265
   MetaNetX MNXR97045

44. diacetyl transport out via proton antiport
   Diacetyl [cytosol] + H+ [extracellular space] -> Diacetyl [extracellular space] + H+ [cytosol]

45. deoxyadenosine transport in via proton symport reversible
   2-deoxyadenosine [extracellular space] + H+ [extracellular space] <-> 2-deoxyadenosine [cytosol] + H+ [cytosol]
   Genes: unknown gene and U1I_RS06235
   MetaNetX MNXR1406

46. D-Alanine Transport via Proton Symport
   D-alanine [extracellular space] + H+ [extracellular space] <-> D-alanine [cytosol] + H+ [cytosol]
   Genes: (U1I_RS11890 or U1I_RS15735) or U1I_RS10255 or (unknown gene and (U1I_RS11890 or U1I_RS15735))
   MetaNetX MNXR97135

47. deoxycytidine transport in via proton symport reversible
   Deoxycytidine [extracellular space] + H+ [extracellular space] <-> Deoxycytidine [cytosol] + H+ [cytosol]
   Genes: U1I_RS06235
   MetaNetX MNXR1480

48. Gemcitabine (2,2-difluorodeoxycytidine) Purine nucleoside ABC transporter
   ATP [cytosol] + Gemcitabine [extracellular space] + H2O [cytosol] -> ADP [cytosol] + Gemcitabine [cytosol] + H+ [cytosol] + phosphate [cytosol]

49. 2,2-Difluorodeoxyuridine export
   2,2-Difluorodeoxyuridine [cytosol] -> 2,2-Difluorodeoxyuridine [extracellular space]

50. deoxyguanosine transport in via proton symport
   Deoxyguanosine [extracellular space] + H+ [extracellular space] -> Deoxyguanosine [cytosol] + H+ [cytosol]
   Genes: U1I_RS06235
   MetaNetX MNXR1529

51. deoxyinosine transport in via proton symport
   Deoxyinosine [extracellular space] + H+ [extracellular space] -> Deoxyinosine [cytosol] + H+ [cytosol]
   Genes: U1I_RS06235
   MetaNetX MNXR1603

52. Deoxyribose transport via ABC system
   ATP [cytosol] + 2-deoxy-D-ribose [extracellular space] + H2O [cytosol] -> ADP [cytosol] + 2-deoxy-D-ribose [cytosol] + H+ [cytosol] + phosphate [cytosol]
   Genes: U1I_RS05055 and unknown genes
   MetaNetX MNXR53371

53. d_Serine transport via proton symport
   H+ [extracellular space] + D-serine [extracellular space] <-> H+ [cytosol] + D-serine [cytosol]
   Genes: U1I_RS15735 or U1I_RS11890
   MetaNetX MNXR1803

54. deoxyuridine transport in via proton symport
   Deoxyuridine [extracellular space] + H+ [extracellular space] -> Deoxyuridine [cytosol] + H+ [cytosol]
   Genes: U1I_RS06235
   MetaNetX MNXR1815

55. D-Lactate Transport via Proton Symport
   H+ [extracellular space] + D-lactate [extracellular space] <-> H+ [cytosol] + D-lactate [cytosol]
   MetaNetX MNXR97838

56. ethanol reversible transport via proton symport
   Ethanol [extracellular space] + H+ [extracellular space] <-> Ethanol [cytosol] + H+ [cytosol]

57. Fucose 1-phosphate transport via phosphate antiport
   L-Fucose 1-phosphate [extracellular space] + 2 phosphate [cytosol] <-> L-Fucose 1-phosphate [cytosol] + 2 phosphate [extracellular space]
   Genes: U1I_RS04820
   MetaNetX MNXR2335

58. iron (II) transport via ABC system
   ATP [cytosol] + Fe2+ [extracellular space] + H2O [cytosol] -> ADP [cytosol] + Fe2+ [cytosol] + H+ [cytosol] + phosphate [cytosol]
   Genes: U1I_RS16440 or U1I_RS16275
   MetaNetX MNXR2211

59. iron (III) transport via ABC system, EC 3.6.3.30
   ATP [cytosol] + Fe3+ [extracellular space] + H2O [cytosol] -> ADP [cytosol] + Fe3+ [cytosol] + H+ [cytosol] + phosphate [cytosol]
   MetaNetX MNXR2227

60. iron III transport
   Fe3+ [extracellular space] -> Fe3+ [cytosol]
   Genes: U1I_RS05410 and U1I_RS05415
   MetaNetX MNXR2228

61. Ferrichrome transport via ABC module
   ATP [cytosol] + Ferrichrome [extracellular space] + H2O [cytosol] -> ADP [cytosol] + Ferrichrome [cytosol] + H+ [cytosol] + phosphate [cytosol]
   Genes: (U1I_RS07290 and U1I_RS07295 and (U1I_RS07285 or U1I_RS07280)) or unknown genes and U1I_RS06860) or (U1I_RS14480 and U1I_RS14475) or (U1I_RS08675 or U1I_RS04295 or U1I_RS14485)
   MetaNetX MNXR2233

62. iron (III) dicitrate transport via ABC system
   ATP [cytosol] + 2 Citrate [extracellular space] + Fe3+ [extracellular space] + H2O [cytosol] -> ADP [cytosol] + 2 Citrate [cytosol] + Fe3+ [cytosol] + H+ [cytosol] + phosphate [cytosol]
   Genes: U1I_RS06675
   MetaNetX MNXR2236

63. Folate Transport by ABCa11
   ATP [cytosol] + Folate [cytosol] + H2O [cytosol] -> ADP [cytosol] + Folate [extracellular space] + H+ [cytosol] + phosphate [cytosol]
   Genes: 1157038.3.2114_26.peg or 1157038.3.2115_27.peg

64. formate transport in via proton symport
   Formate [extracellular space] + H+ [extracellular space] <-> Formate [cytosol] + H+ [cytosol]
   Genes: U1I_RS05225 or U1I_RS15560
   MetaNetX MNXR2278

65. D-fructose transport via PEP:Pyr PTS
   D-Fructose [extracellular space] + Phosphoenolpyruvate [cytosol] -> D-Fructose 1-phosphate [cytosol] + Pyruvate [cytosol]
   Genes: U1I_RS07120 and U1I_RS07120 and U1I_RS08900 and unknown gene and U1I_RS07120
   MetaNetX MNXR82881

66. Glucose-6-phosphate transport via phosphate antiport
   D-Glucose 6-phosphate [extracellular space] + 2 phosphate [cytosol] -> D-Glucose 6-phosphate [cytosol] + 2 phosphate [extracellular space]
   Genes: U1I_RS04820
   MetaNetX MNXR69086

67. Galactitol transport via PEP:Pyr PTS
   galactitol [extracellular space] + Phosphoenolpyruvate [cytosol] -> Galactitol 1-phosphate [cytosol] + Pyruvate [cytosol]
   Genes: U1I_RS04945 and unknown gene and U1I_RS08900 and U1I_RS04935 and U1I_RS04940
   MetaNetX MNXR2532

68. D-galactose transport via ABC system, EC 3.6.3.17
   ATP [cytosol] + D-Galactose [extracellular space] + H2O [cytosol] -> ADP [cytosol] + D-Galactose [cytosol] + H+ [cytosol] + phosphate [cytosol]
   MetaNetX MNXR50923

69. D-glucosamine transport via PEP:Pyr PTS
   D-Glucosamine [extracellular space] + Phosphoenolpyruvate [cytosol] -> D-Glucosamine 6-phosphate [cytosol] + Pyruvate [cytosol]
   Genes: U1I_RS08900 and unknown gene
   MetaNetX MNXR2545

70. gbbtn[c] ABC transport
   ATP [cytosol] + gamma-butyrobetaine [extracellular space] + H2O [cytosol] -> ADP [cytosol] + gamma-butyrobetaine [cytosol] + H+ [cytosol] + phosphate [cytosol]
   Genes: U1I_RS07225 and unknown genes
   MetaNetX MNXR93926

71. D-gluconate transport via proton symport, reversible
   D-gluconate [extracellular space] + H+ [extracellular space] <-> D-gluconate [cytosol] + H+ [cytosol]
   Genes: U1I_RS16050
   MetaNetX MNXR2667

72. D-glucose transport via ABC system, EC 3.6.3.17
   ATP [cytosol] + D-glucose [extracellular space] + H2O [cytosol] -> ADP [cytosol] + D-glucose [cytosol] + H+ [cytosol] + phosphate [cytosol]
   Genes: U1I_RS04780
   MetaNetX MNXR93922

73. D-glucose transport via PEP:Pyr PTS
   D-glucose [extracellular space] + Phosphoenolpyruvate [cytosol] -> D-Glucose 6-phosphate [cytosol] + Pyruvate [cytosol]
   Genes: ((U1I_RS04660 or U1I_RS16215) and (U1I_RS10575 or U1I_RS04660 or U1I_RS16215) and (U1I_RS04660 or U1I_RS16215)) or ((U1I_RS04660 or U1I_RS16215) and (U1I_RS04660 or U1I_RS16215) and (U1I_RS16215 or U1I_RS10575 or U1I_RS04660) and U1I_RS08900 and unknown gene) or (U1I_RS04920 and U1I_RS04920)
   MetaNetX MNXR93928

74. L-glutamine transport via ABC system, EC 3.6.3.21
   ATP [cytosol] + L-glutamine [extracellular space] + H2O [cytosol] -> ADP [cytosol] + L-glutamine [cytosol] + H+ [cytosol] + phosphate [cytosol]
   Genes: 1157038.3.1723_24.peg
   MetaNetX MNXR2704

75. L-glutamate transport via ABC system, EC 3.6.3.21
   ATP [cytosol] + L-glutamate [extracellular space] + H2O [cytosol] -> ADP [cytosol] + L-glutamate [cytosol] + H+ [cytosol] + phosphate [cytosol]
   Genes: U1I_RS12630
   MetaNetX MNXR39726

76. L-glutamate transport via proton symport, reversible
   L-glutamate [extracellular space] + H+ [extracellular space] <-> L-glutamate [cytosol] + H+ [cytosol]
   Genes: U1I_RS15465
   MetaNetX MNXR31615

77. Glycyl-L-asparagine transport via ABC system
   ATP [cytosol] + Glycyl-L-asparagine [extracellular space] + H2O [cytosol] -> ADP [cytosol] + Glycyl-L-asparagine [cytosol] + H+ [cytosol] + phosphate [cytosol]
   Genes: (U1I_RS08460 or U1I_RS08440) or (U1I_RS08470 or U1I_RS08430) or (U1I_RS08455 or U1I_RS08435) or U1I_RS15875 or (U1I_RS08445 or U1I_RS08450 or U1I_RS04895)
   MetaNetX MNXR66738

78. Glycyl-L-aspartate transport via ABC system
   ATP [cytosol] + Glycyl-L-aspartate [extracellular space] + H2O [cytosol] -> ADP [cytosol] + Glycyl-L-aspartate [cytosol] + H+ [cytosol] + phosphate [cytosol]
   Genes: (U1I_RS08440 or U1I_RS08460) or (U1I_RS08430 or U1I_RS08470) or (U1I_RS08455 or U1I_RS08435) or U1I_RS15875 or (U1I_RS08445 or U1I_RS04895 or U1I_RS08450)
   MetaNetX MNXR66732

79. Glycine betaine transport via ABC system
   ATP [cytosol] + glycine betaine [extracellular space] + H2O [cytosol] -> ADP [cytosol] + glycine betaine [cytosol] + H+ [cytosol] + phosphate [cytosol]
   Genes: (unknown gene and U1I_RS07225 and unknown gene) or U1I_RS07225
   MetaNetX MNXR2744

80. Glycine betaine transport via proton symport, reversible
   glycine betaine [extracellular space] + H+ [extracellular space] <-> glycine betaine [cytosol] + H+ [cytosol]
   Genes: U1I_RS10220 or U1I_RS14525
   MetaNetX MNXR2745

81. glycerol-3-phosphate transport in via proton symport irreversible
   Glycerol 3-phosphate [extracellular space] + H+ [extracellular space] -> Glycerol 3-phosphate [cytosol] + H+ [cytosol]
   Genes: U1I_RS05380

82. Gly-Cys ABC transporter
   ATP [cytosol] + Gly-Cys [extracellular space] + H2O [cytosol] -> ADP [cytosol] + Gly-Cys [cytosol] + H+ [cytosol] + phosphate [cytosol]
   Genes: (U1I_RS08440 or U1I_RS08460) or (U1I_RS08470 or U1I_RS08430) or (U1I_RS08435 or U1I_RS08455) or U1I_RS15875 or (U1I_RS04895 or U1I_RS08450 or U1I_RS08445)
   MetaNetX MNXR29608

83. Glycerol Transport via Channel
   Glycerol [cytosol] <-> Glycerol [extracellular space]
   Genes: U1I_RS09965
   MetaNetX MNXR100343

84. Glycyl-L-glutamine transport via ABC system
   ATP [cytosol] + Glycyl-L-glutamine [extracellular space] + H2O [cytosol] -> ADP [cytosol] + Glycyl-L-glutamine [cytosol] + H+ [cytosol] + phosphate [cytosol]
   Genes: (U1I_RS08440 or U1I_RS08460) or (U1I_RS08430 or U1I_RS08470) or (U1I_RS08435 or U1I_RS08455) or U1I_RS15875 or (U1I_RS08445 or U1I_RS04895 or U1I_RS08450)
   MetaNetX MNXR66739

85. Glycyl-L-glutamate transport via ABC system
   ATP [cytosol] + Glycyl-L-glutamate [extracellular space] + H2O [cytosol] -> ADP [cytosol] + Glycyl-L-glutamate [cytosol] + H+ [cytosol] + phosphate [cytosol]
   Genes: (U1I_RS08460 or U1I_RS08440) or (U1I_RS08430 or U1I_RS08470) or (U1I_RS08435 or U1I_RS08455) or U1I_RS15875 or (U1I_RS04895 or U1I_RS08450 or U1I_RS08445)
   MetaNetX MNXR66729

86. Transport of Glycylleucine by the Apical Pept1 Amino Acid Transporters
   Glycylleucine [extracellular space] + H+ [extracellular space] -> Glycylleucine [cytosol] + H+ [cytosol]
   Genes: (U1I_RS08460 or U1I_RS08440) or (U1I_RS08470 or U1I_RS08430) or (U1I_RS08455 or U1I_RS08435) or U1I_RS15875 or (U1I_RS04895 or U1I_RS08450 or U1I_RS08445)
   MetaNetX MNXR100350

87. Glycyl-L-methionine transport via ABC system
   ATP [cytosol] + Glycyl-L-methionine [extracellular space] + H2O [cytosol] -> ADP [cytosol] + Glycyl-L-methionine [cytosol] + H+ [cytosol] + phosphate [cytosol]
   Genes: (U1I_RS08460 or U1I_RS08440) or (U1I_RS08430 or U1I_RS08470) or (U1I_RS08455 or U1I_RS08435) or U1I_RS15875 or (U1I_RS08445 or U1I_RS08450 or U1I_RS04895)
   MetaNetX MNXR66730

88. Glycyl-L-phenylalanine transport via ABC system
   ATP [cytosol] + Glycylphenylalanine [extracellular space] + H2O [cytosol] -> ADP [cytosol] + Glycylphenylalanine [cytosol] + H+ [cytosol] + phosphate [cytosol]
   Genes: (U1I_RS08440 or U1I_RS08460) or (U1I_RS08430 or U1I_RS08470) or (U1I_RS08435 or U1I_RS08455) or U1I_RS15875 or (U1I_RS08445 or U1I_RS04895 or U1I_RS08450)
   MetaNetX MNXR29610